Campylobacter_jejuni_subsp__jejuni_M129_SEED_model (emmamglass/reconstructor): Amino sugar and nucleotide sugar metabolism
Organism: Campylobacter jejuni
8 reactions and 8 genes.
The model file names no subsystems; reactions are grouped by the subsystem or pathway that their identifiers have in BiGG, VMH, KEGG or MetaCyc, so a group may be only a fragment of its pathway.

- L-Glutamate + UDP-L-Ara4O ⇌ 2-Oxoglutarate + UDP-L-Ara4N in the cytosol_0. rxn07474 (EC 2.6.1.87, 2.6.1.92), encoded by fig|1349827.3.peg.1397.
- H2O + Phosphoenolpyruvate + N-Acetyl-D-mannosamine → Phosphate + Neu5Ac in the cytosol_0. phosphoenolpyruvate N acetyl D mannosamine C 1 carboxyvinyltransferase phosphate hydrolysing 2 carboxy 2 oxoethyl forming (EC 2.5.1.56, 4.1.3.19), encoded by fig|1349827.3.peg.1194.
- NADP + UDP-MurNAc ⇌ NADPH + H+ + UDP-N-acetylglucosamine enolpyruvate in the cytosol_0. UDP-N-acetylmuramate:NADP+ oxidoreductase (EC 1.1.1.158, 1.3.1.98), encoded by fig|1349827.3.peg.1790.
- UDP-N-acetylglucosamine + Phosphoenolpyruvate ⇌ Phosphate + UDP-N-acetylglucosamine enolpyruvate in the cytosol_0. Phosphoenolpyruvate UDP N acetyl D glucosamine 1 carboxyvinyl transferase (EC 2.5.1.7), encoded by fig|1349827.3.peg.825.
- Acetyl-CoA + D-Glucosamine1-phosphate → CoA + H+ + N-Acetyl-D-glucosamine1-phosphate in the cytosol_0. Acetyl-CoA:D-glucosamine-1-phosphate N-acetyltransferase (EC 2.3.1.157), encoded by fig|1349827.3.peg.789 and fig|1349827.3.peg.789.
- UTP + N-Acetyl-D-glucosamine1-phosphate ⇌ PPi + UDP-N-acetylglucosamine in the cytosol_0. UTP:N-acetyl-alpha-D-glucosamine-1-phosphate uridylyltransferase (EC 2.7.7.23), encoded by fig|1349827.3.peg.789 and fig|1349827.3.peg.789.
- UDP-N-acetylglucosamine ⇌ UDP-N-acetyl-D-galactosamine in the cytosol_0. UDP-N-acetyl-D-glucosamine 4-epimerase (EC 5.1.3.2, 5.1.3.7), encoded by fig|1349827.3.peg.1185 or fig|1349827.3.peg.1529.
- D-Glucosamine1-phosphate ⇌ D-Glucosamine phosphate in the cytosol_0. D-Glucosamine 1-phosphate 1,6-phosphomutase (EC 5.4.2.10), encoded by fig|1349827.3.peg.346.

Genes: fig|1349827.3.peg.1397, fig|1349827.3.peg.1185, fig|1349827.3.peg.1529, fig|1349827.3.peg.1194, fig|1349827.3.peg.1790, fig|1349827.3.peg.825, fig|1349827.3.peg.789, fig|1349827.3.peg.346